520.1019 (emmamglass/ProbioticsAndWomensHealth): Ascorbate and aldarate metabolism
Organism: Bordetella pertussis
6 reactions and 12 genes.
The model file names no subsystems; reactions are grouped by the subsystem or pathway that their identifiers have in BiGG, VMH, KEGG or MetaCyc, so a group may be only a fragment of its pathway.
Identifiers like ntr:B0W44_15610 are KEGG genes, often of other species, which seem to stand in for this genome's matching genes.

1. 2-Dehydro-3-deoxy-L-arabinonate hydro-lyase, EC 4.2.1.141, 4.2.1.43
   2-Dehydro-3-deoxy-L-pentonate => 2,5-Dioxopentanoate + H2O  (cytosol)
   Genes: ntr:B0W44_15610

2. D-Glucuronolactone:NAD+ oxidoreductase, EC 1.2.1.3
   Glucurone + 2 H2O + NAD <=> D-Glucarate + NADH + 3 H+  (cytosol)
   Genes: bbm:BN115_1517 or bpa:BPP2166 or bbm:BN115_4622 or sld:T261_0279 or rfr:Rfer_1025 or bpar:BN117_1325 or bne:DA69_03120

3. L-ascorbate 6-phosphate lactonase, EC 3.1.1.-
   L-Ascorbate 6-phosphate + H2O <=> 3-keto-L-gulonate-6-phosphate  (cytosol)
   Genes: mag:amb2285

4. D-galactarate hydro-lyase, EC 4.2.1.42
   D-Mucic acid => H2O + 5-Dehydro-4-deoxy-D-glucarate  (cytosol)
   Genes: rhs:A3Q41_01900 or sen:SACE_4598

5. 5-Dehydro-4-deoxy-D-glucarate tartronate-semialdehyde-lyase, EC 4.1.2.20
   5-Dehydro-4-deoxy-D-glucarate <=> Tartronate semialdehyde + Pyruvate  (cytosol)
   Genes: bpe:BP2774

6. rxn02346, EC 4.1.2.20
   Pyruvate + Tartronate semialdehyde <=> 2-Dehydro-3-deoxy-D-glucarate  (cytosol)
   Genes: bpe:BP2774